Cardiolipin Biosynthesis CL(16:1(9Z)/18:1(11Z)/20:1(11Z)/20:4(5Z,8Z,11Z,14Z)) (SMP0098909, PW099932)

Organism: Drosophila melanogaster
Category: Metabolic

Description
Cardiolipin (CL) is an important component of the inner mitochondrial membrane where it constitutes about 20% of the total lipid composition. It is essential for the optimal function of numerous enzymes that are involved in mitochondrial energy metabolism (Wikipedia). Cardiolipin biosynthesis occurs mainly in the mitochondria, but there also exists an alternative synthesis route for CDP-diacylglycerol that takes place in the endoplasmic reticulum. This second route may supplement this pathway. All membrane-localized enzymes are coloured dark green in the image. First, dihydroxyacetone phosphate (or glycerone phosphate) from glycolysis is used by the cytosolic enzyme glycerol-3-phosphate dehydrogenase [NAD(+)] to synthesize sn-glycerol 3-phosphate. Second, the mitochondrial outer membrane enzyme glycerol-3-phosphate acyltransferase esterifies an acyl-group to the sn-1 position of sn-glycerol 3-phosphate to form 1-acyl-sn-glycerol 3-phosphate (lysophosphatidic acid or LPA). Third, the enzyme 1-acyl-sn-glycerol-3-phosphate acyltransferase converts LPA into phosphatidic acid (PA or 1,2-diacyl-sn-glycerol 3-phosphate) by esterifying an acyl-group to the sn-2 position of the glycerol backbone. PA is then transferred to the inner mitochondrial membrane to continue cardiolipin synthesis. Fourth, magnesium-dependent phosphatidate cytidylyltransferase catalyzes the conversion of PA into CDP-diacylglycerol. Fifth, CDP-diacylglycerol--glycerol-3-phosphate 3-phosphatidyltransferase synthesizes phosphatidylglycerophosphate (PGP). Sixth, phosphatidylglycerophosphatase and protein-tyrosine phosphatase dephosphorylates PGP to form phosphatidylglycerol (PG). Last, cardiolipin synthase catalyzes the synthesis of cardiolipin by transferring a phosphatidyl group from a second CDP-diacylglycerol to PG. It requires a divalent metal cation cofactor.

Reactions and transport
1. NADH + Dihydroxyacetone phosphate + Hydrogen Ion => NAD + Glycerol 3-phosphate; catalyst: Glycerol-3-phosphate dehydrogenase [NAD(+)], cytoplasmic (Gpdh)
2. Palmitoleyl-CoA + Glycerol 3-phosphate => Coenzyme A + LPA(16:1(9Z)/0:0); catalyst: BcDNA.GH07066 (mino)
3. LPA(16:1(9Z)/0:0) + cis-Vaccenoyl-CoA => Coenzyme A + PA(16:1(9Z)/18:1(11Z)); catalyst: 1-acyl-sn-glycerol-3-phosphate acyltransferase (Agpat1)
4. Transport: PA(16:1(9Z)/18:1(11Z)) [Mitochondrial Outer Membrane] => PA(16:1(9Z)/18:1(11Z)) [Mitochondrial Inner Membrane]
5. PA(16:1(9Z)/18:1(11Z)) + Cytidine triphosphate => CDP-DG(16:1(9Z)/18:1(11Z)) + Pyrophosphate; catalyst: Phosphatidate cytidylyltransferase (CdsA-RA); EC 2.7.7.41
6. CDP-DG(16:1(9Z)/18:1(11Z)) + Glycerol 3-phosphate => Cytidine monophosphate + PGP(16:1(9Z)/18:1(11Z)); catalyst: CDP-diacylglycerol--glycerol-3-phosphate 3-phosphatidyltransferase (PL D); EC 2.7.8.5
7. Water + PGP(16:1(9Z)/18:1(11Z)) => PG(16:1(9Z)/18:1(11Z)) + Phosphate; catalyst: Phosphatidylglycerophosphatase and protein-tyrosine phosphatase 1 (PTPMT1)
8. PG(16:1(9Z)/18:1(11Z)) + CDP-DG(20:1(11Z)/20:4(5Z,8Z,11Z,14Z)) => Cytidine monophosphate + CL(16:1(9Z)/18:1(11Z)/20:1(11Z)/20:4(5Z,8Z,11Z,14Z)); catalyst: Probable cardiolipin synthase (CMP-forming) (CLS)

Linked pathways
Glycolysis via Dihydroxyacetone phosphate

Proteins
Phosphatidate cytidylyltransferase (CdsA-RA, B6IDT4); BcDNA.GH07066 (mino, Q9Y137); 1-acyl-sn-glycerol-3-phosphate acyltransferase (Agpat1, Q9VYJ4); Glycerol-3-phosphate dehydrogenase [NAD(+)], cytoplasmic (Gpdh, Q9VML0); CDP-diacylglycerol--glycerol-3-phosphate 3-phosphatidyltransferase (PL D, Q9VE36); Phosphatidylglycerophosphatase and protein-tyrosine phosphatase 1 (PTPMT1, Q9VCI6); Probable cardiolipin synthase (CMP-forming) (CLS, Q9VBN4)

Metabolites
CDP-DG(16:1(9Z)/18:1(11Z)); CDP-DG(20:1(11Z)/20:4(5Z,8Z,11Z,14Z)); CL(16:1(9Z)/18:1(11Z)/20:1(11Z)/20:4(5Z,8Z,11Z,14Z)); Coenzyme A; Cytidine monophosphate; Cytidine triphosphate; Dihydroxyacetone phosphate; Glycerol 3-phosphate; Hydrogen Ion; LPA(16:1(9Z)/0:0); NAD; NADH; PA(16:1(9Z)/18:1(11Z)); PG(16:1(9Z)/18:1(11Z)); PGP(16:1(9Z)/18:1(11Z)); Palmitoleyl-CoA; Phosphate; Pyrophosphate; Water; cis-Vaccenoyl-CoA